Pathway: Fatty acid metabolism - Lactiplantibacillus brownii
KEGG pathway lbs01212
Organism: Lactiplantibacillus brownii (Prokaryotes > Bacteria > Bacilli > Lactiplantibacillus)
The steps and any description are KEGG's general ones. This genome's genes are matched to them by orthology.
Only part of this genome's gene assignments is listed here.
Class: Pathway map

## Reactions
- Acetoacetyl-[acp] => (3R)-3-Hydroxybutanoyl-[acyl-carrier protein]. (3R)-3-Hydroxybutanoyl-[acyl-carrier protein] + NADP+ <=> Acetoacetyl-[acp] + NADPH + H+ (R04533, EC 1.1.1.100). Catalysed by 3-oxoacyl-[acyl-carrier protein] reductase: fabG2 (MH1LPH_21630).
- 3-Oxohexanoyl-[acp] => (3R)-3-Hydroxyhexanoyl-[acyl-carrier protein]. (3R)-3-Hydroxyhexanoyl-[acyl-carrier protein] + NADP+ <=> 3-Oxohexanoyl-[acp] + NADPH + H+ (R04953, EC 1.1.1.100). Catalysed by 3-oxoacyl-[acyl-carrier protein] reductase: fabG2.
- 3-Oxooctanoyl-[acp] => (3R)-3-Hydroxyoctanoyl-[acyl-carrier protein]. (3R)-3-Hydroxyoctanoyl-[acyl-carrier protein] + NADP+ <=> 3-Oxooctanoyl-[acp] + NADPH + H+ (R04536, EC 1.1.1.100). Catalysed by 3-oxoacyl-[acyl-carrier protein] reductase: fabG2.
- 3-Oxodecanoyl-[acp] => (3R)-3-Hydroxydecanoyl-[acyl-carrier protein]. (3R)-3-Hydroxydecanoyl-[acyl-carrier protein] + NADP+ <=> 3-Oxodecanoyl-[acp] + NADPH (R04534, EC 1.1.1.100). Catalysed by 3-oxoacyl-[acyl-carrier protein] reductase: fabG2.
- 3-Oxododecanoyl-[acp] => (3R)-3-Hydroxydodecanoyl-[acyl-carrier protein]. (3R)-3-Hydroxydodecanoyl-[acyl-carrier protein] + NADP+ <=> 3-Oxododecanoyl-[acp] + NADPH + H+ (R04964, EC 1.1.1.100). Catalysed by 3-oxoacyl-[acyl-carrier protein] reductase: fabG2.
- 3-Oxotetradecanoyl-[acp] => (3R)-3-Hydroxytetradecanoyl-[acyl-carrier protein]. (3R)-3-Hydroxytetradecanoyl-[acyl-carrier protein] + NADP+ <=> 3-Oxotetradecanoyl-[acp] + NADPH + H+ (R04566, EC 1.1.1.100). Catalysed by 3-oxoacyl-[acyl-carrier protein] reductase: fabG2.
- 3-Oxohexadecanoyl-[acp] => (3R)-3-Hydroxypalmitoyl-[acyl-carrier protein]. (3R)-3-Hydroxypalmitoyl-[acyl-carrier protein] + NADP+ <=> 3-Oxohexadecanoyl-[acp] + NADPH + H+ (R04543, EC 1.1.1.100). Catalysed by 3-oxoacyl-[acyl-carrier protein] reductase: fabG2.
- Acetyl-CoA => Malonyl-CoA. ATP + Acetyl-CoA + HCO3- <=> ADP + Orthophosphate + Malonyl-CoA (R00742, EC 6.4.1.2). Catalysed by acetyl-CoA carboxylase, biotin carboxylase subunit: accC1 (MH1LPH_04790); acetyl-CoA carboxylase carboxyl transferase subunit beta: accD1 (MH1LPH_04800); acetyl-CoA carboxylase biotin carboxyl carrier protein: accB3 (MH1LPH_03390), accB1 (MH1LPH_04780).
- Acetyl-CoA + Malonyl-[acyl-carrier protein] => Acetoacetyl-[acp]. Acetyl-CoA + Malonyl-[acyl-carrier protein] <=> Acetoacetyl-[acp] + CoA + CO2 (R10707, EC 2.3.1.180). Catalysed by 3-oxoacyl-[acyl-carrier-protein] synthase III: fabH1 (MH1LPH_04770).
- 3-Oxostearoyl-[acp] => (3R)-3-Hydroxyoctadecanoyl-[acyl-carrier protein]. 3-Oxostearoyl-[acp] + NADPH + H+ <=> (3R)-3-Hydroxyoctadecanoyl-[acyl-carrier protein] + NADP+ (R07763, EC 1.1.1.100). Catalysed by 3-oxoacyl-[acyl-carrier protein] reductase: fabG2.
